One subsystem of AGORA2 Alloscardovia omnicolens 1036 GVAG 103 587 17548 30 31, a genome-scale metabolic model of Alloscardovia omnicolens 1036 GVAG 103 587 17548 30 31, version 2.01: 11 reactions and 11 genes.

1. acetaldehyde dehydrogenase (acetylating), EC 1.2.1.10
   Acetaldehyde + Coenzyme A + Nicotinamide adenine dinucleotide <-> Acetyl-CoA + proton + Nicotinamide adenine dinucleotide - reduced  (cytosol)
   Genes: AC986_RS04545

2. Acetyl-CoA:carbon-dioxide ligase (ADP-forming), EC 6.4.1.2
   Acetyl-CoA + Carboxybiotin-carboxyl-carrier protein -> Holocarboxylase (biotin covalent bound to Lys residue of apoC) + Malonyl-CoA  (cytosol)
   Genes: AC986_RS04285 and AC986_RS04285

3. phosphotransacetylase, EC 2.3.1.8
   Acetyl-CoA + hydrogenphosphate <-> Acetyl phosphate + Coenzyme A  (cytosol)
   Genes: AC986_RS03935

4. acetate kinase, EC 2.7.2.1
   Acetate + ATP <-> Acetyl phosphate + ADP  (cytosol)
   Genes: AC986_RS03940

5. acetoin dehydrogenase, EC 1.1.1.5
   (R)-Acetoin + Nicotinamide adenine dinucleotide -> Diacetyl + proton + Nicotinamide adenine dinucleotide - reduced  (cytosol)
   Genes: AC986_RS06685

6. alcohol dehydrogenase (glycerol), EC 1.1.1.1
   D-Glyceraldehyde + proton + Nicotinamide adenine dinucleotide - reduced <-> Glycerol + Nicotinamide adenine dinucleotide  (cytosol)
   Genes: AC986_RS02660 or AC986_RS04545 or AC986_RS06925

7. L-Lactate dehydrogenase, irreversible
   2 Ferricytochrome c + L-lactate -> 2 Ferrocytochrome C + 2 proton + Pyruvate  (cytosol)
   Genes: AC986_RS04745

8. pyruvate formate lyase, EC 2.3.1.54
   Coenzyme A + Pyruvate -> Acetyl-CoA + Formate  (cytosol)
   Genes: AC986_RS03700 or AC986_RS03695

9. L-Lactate dehydrogenase (ubiquinone), EC 1.1.2.3
   L-lactate + Ubiquinone-8 -> Pyruvate + Ubiquinol-8  (cytosol)
   Genes: AC986_RS04745

10. L-Lactate dehydrogenase (menaquinone), EC 1.1.2.3
   L-lactate + Menaquinone 8 -> Menaquinol 8 + Pyruvate  (cytosol)
   Genes: AC986_RS04745

11. phosphoenolpyruvate carboxylase, reversible, EC 4.1.1.31
   proton + Oxaloacetate + hydrogenphosphate <-> Carbon dioxide + Water + Phosphoenolpyruvate  (cytosol)
   Genes: AC986_RS05790

Subsystem: Pyruvate metabolism